Phenylalanine metabolism - Enterobacter hormaechei NCTC 9394
KEGG pathway eclo00360
Organism: Enterobacter hormaechei NCTC 9394 (Prokaryotes > Bacteria > Enterobacteria > Enterobacter)
Projected from a reference pathway through KEGG orthologs, so not all of it need apply to this organism.
Class: Metabolism > Amino acid metabolism

Phenylacetate degradation, phenylaxetate => acetyl-CoA/succinyl-CoA (module M00878, partly present):
Step 1: Phenylacetic acid => Phenylacetyl-CoA. ATP + Phenylacetic acid + CoA <=> AMP + Diphosphate + Phenylacetyl-CoA (R02539, EC 6.2.1.30). Catalysed by phenylacetate-CoA ligase: ENC_11600.
Step 2: Phenylacetyl-CoA => 2-(1,2-Epoxy-1,2-dihydrophenyl)acetyl-CoA. Phenylacetyl-CoA + Oxygen + NADPH + H+ <=> 2-(1,2-Epoxy-1,2-dihydrophenyl)acetyl-CoA + H2O + NADP+ (R09838, EC 1.14.13.149). Catalysed by ring-1,2-phenylacetyl-CoA epoxidase subunit PaaA: ENC_11710; ring-1,2-phenylacetyl-CoA epoxidase subunit PaaB: ENC_11700; ring-1,2-phenylacetyl-CoA epoxidase subunit PaaC: ENC_11690; ring-1,2-phenylacetyl-CoA epoxidase subunit PaaD: ENC_11680.
Step 3: 2-(1,2-Epoxy-1,2-dihydrophenyl)acetyl-CoA => 2-Oxepin-2(3H)-ylideneacetyl-CoA. Reaction R09837. No gene is listed for this step.
Step 4: 2-Oxepin-2(3H)-ylideneacetyl-CoA => 3-Oxo-5,6-dehydrosuberyl-CoA semialdehyde. Reaction R09836. No gene is listed for this step.
Step 5: 3-Oxo-5,6-dehydrosuberyl-CoA semialdehyde => 3-Oxo-5,6-dehydrosuberyl-CoA. Reaction R09820. No gene is listed for this step.
Step 6: 3-Oxo-5,6-dehydrosuberyl-CoA => 5-Carboxy-2-pentenoyl-CoA. 3-Oxo-5,6-dehydrosuberyl-CoA + CoA <=> 5-Carboxy-2-pentenoyl-CoA + Acetyl-CoA (R09839, EC 2.3.1.223). Catalysed by 3-oxo-5,6-didehydrosuberyl-CoA/3-oxoadipyl-CoA thiolase: ENC_11610.
Step 7: 5-Carboxy-2-pentenoyl-CoA => (3S)-3-Hydroxyadipyl-CoA. 5-Carboxy-2-pentenoyl-CoA + H2O <=> (3S)-3-Hydroxyadipyl-CoA (R06942, EC 4.2.1.17). Catalysed by enoyl-CoA hydratase: ENC_11660.
Step 8: (3S)-3-Hydroxyadipyl-CoA => 3-Oxoadipyl-CoA. (3S)-3-Hydroxyadipyl-CoA + NAD+ <=> 3-Oxoadipyl-CoA + NADH + H+ (R06941, EC 1.1.1.157). Catalysed by 3-hydroxybutyryl-CoA dehydrogenase: ENC_11630, ENC_11640.
Step 9: 3-Oxoadipyl-CoA => Succinyl-CoA. Succinyl-CoA + Acetyl-CoA <=> CoA + 3-Oxoadipyl-CoA (R00829, EC 2.3.1.174). Catalysed by 3-oxo-5,6-didehydrosuberyl-CoA/3-oxoadipyl-CoA thiolase: ENC_11610.

Further reactions:
* trans-Cinnamate => cis-3-(3-Carboxyethenyl)-3,5-cyclohexadiene-1,2-diol. trans-Cinnamate + Oxygen + NADH + H+ <=> cis-3-(3-Carboxyethenyl)-3,5-cyclohexadiene-1,2-diol + NAD+ (R06783, EC 1.14.12.19). Catalysed by 3-phenylpropionate/trans-cinnamate dioxygenase ferredoxin reductase component: ENC_31820.
* Phenylpropanoate => cis-3-(Carboxy-ethyl)-3,5-cyclo-hexadiene-1,2-diol. Phenylpropanoate + Oxygen + NADH + H+ <=> cis-3-(Carboxy-ethyl)-3,5-cyclo-hexadiene-1,2-diol + NAD+ (R06782, EC 1.14.12.19). Catalysed by 3-phenylpropionate/trans-cinnamate dioxygenase ferredoxin reductase component: ENC_31820.
* Phenylacetyl-CoA => Phenylacetic acid. Phenylacetyl-CoA + H2O <=> Phenylacetic acid + CoA (R09840, EC 3.1.2.-). Catalysed by acyl-CoA thioesterase: ENC_11620.
* Phenylpyruvate <=> L-Phenylalanine. L-Phenylalanine + 2-Oxoglutarate <=> Phenylpyruvate + L-Glutamate (R00694, EC 2.6.1.1, 2.6.1.9). Catalysed by aspartate aminotransferase: ENC_17540; histidinol-phosphate aminotransferase: ENC_41480.
* D-Phenylalanine => Phenylpyruvate. D-Phenylalanine + H2O + Quinone <=> Phenylpyruvate + Ammonia + Hydroquinone (R01374, EC 1.4.5.1). Catalysed by D-amino-acid dehydrogenase: ENC_07040.
* L-Phenylalanine => N-Acetyl-L-phenylalanine. Acetyl-CoA + L-Phenylalanine <=> CoA + N-Acetyl-L-phenylalanine (R00693, EC 2.3.1.53). Catalysed by L-phenylalanine/L-methionine N-acetyltransferase: ENC_26360.
* L-Phenylalanine => 2-Phenylacetamide. L-Phenylalanine + Oxygen <=> 2-Phenylacetamide + CO2 (R00698, EC 1.11.1.21). Catalysed by catalase-peroxidase: ENC_01040.
